yeast5_AC (Don86/mlardelli-zfin): Exchange and demand reactions
Organism: Saccharomyces cerevisiae S288C
169 reactions.

Boundary reactions, c_06, both ways: (1->3)-beta-D-glucan; (R)-carnitine; (R)-lactate; (R)-mevalonate; (R)-pantothenate; (R,R)-2,3-butanediol; (S)-3-methyl-2-oxopentanoate; (S)-lactate; (S)-malate; 1-(sn-glycero-3-phospho)-1D-myo-inositol; 1-acylglycerophosphocholine; 2'-deoxyadenosine; 2'-deoxyguanosine; 2'-deoxyinosine; 2'-deoxyuridine; 2-hydroxybutyric acid; 2-isopropylmalate; 2-methylbutanal; 2-methylbutanol; 2-methylbutyl acetate; 2-oxoglutarate; 2-phenylethanol; 3-methylbutanal; 4-aminobenzoate; 5-aminolevulinate; 5-formyltetrahydrofolic acid; 7,8-diaminononanoate; 8-amino-7-oxononanoate; 9H-xanthine; acetaldehyde; acetate; adenine; adenosine 3',5'-bismonophosphate; adenosine; allantoate; allantoin; trehalose; alpha-D-glucosamine 6-phosphate; ammonium; bicarbonate; biotin; carbon dioxide; choline; citrate; cytidine; cytosine; D-arabinose; D-fructose; D-galactose; D-galacturonate; D-glucitol; D-glucose; D-mannose; D-ribose; D-xylose; decanoate; deoxycytidine; dTTP; episterol; ergosterol; ethanol; ethanolamine; ethyl acetate; fatty acid; fecosterol; FMN; folic acid; formate; fumarate; gamma-amino-gamma-cyanobutanoic acid; gamma-aminobutyrate; glutathione disulfide; glutathione; glycerol; L-glycine; glycolaldehyde; glyoxylate; guanine; guanosine; H+; hexadecanal; hypoxanthine; indol-3-ylacetaldehyde; inosine; iron; isoamyl acetate; isoamylol; isobutanol; isobutyl acetate; isobutyraldehyde; L-alanine; L-arabinitol; L-arabinose; L-arginine; L-asparagine; L-aspartate; L-cysteine; L-glucitol; L-glutamate; L-glutamine; L-histidine; L-homoserine; L-isoleucine; L-leucine; L-lysine; L-methionine; L-phenylalanine; L-proline; L-serine; L-sorbose; L-threonine; L-tryptophan; L-tyrosine; L-valine; lanosterol; laurate; lignoceric acid; linoleic acid; maltose; myo-inositol; myristate; myristoleate; N,N'-diformyldityrosine; NADP(+); nicotinate; NMN; octanoate; oleate; ornithine; oxaloacetate; oxygen; palmitate; palmitoleate; pectin; phenethyl acetate; phenylacetaldehyde; phosphate; phosphatidate; potassium; putrescine; pyridoxine; pyruvate; riboflavin; S-adenosyl-L-methionine; S-methyl-L-methionine; sn-glycero-3-phosphocholine; sodium; spermidine; spermine; stearate.

Boundary reactions, c_06, both ways: succinate; sucrose; sulphate; taurine; TDP; thiamine; TMP; thymidine; thymine; tryptophol; uracil; urea; uridine; H2O; xanthosine; xylitol; zymosterol.

Boundary reactions, c_06, leaves the system: sulphite.

Boundary reactions, c_03, leaves the system: biomass.